BF_RA (itsamit/BovineGut): Lysine biosynthesis
Organism: an organism or community that the file does not name
17 reactions and 9 genes.
The model file names no subsystems; reactions are grouped by the subsystem or pathway that their identifiers have in BiGG, VMH, KEGG or MetaCyc, so a group may be only a fragment of its pathway.

1. meso-2,6-diaminoheptanedioate:NADP+ oxidoreductase (deaminating), EC 1.4.1.16
   meso-2,6-Diaminopimelate + H2O + NADP <=> NADPH + NH3 + H+ + L-2-Amino-6-oxopimelate  (c0ra)
   Genes: fig|6666666.1104744.peg.1416

2. rxn03012, EC 3.5.99.-
   L-2-Amino-6-oxopimelate <=> tetrahydrodipicolinate + H2O + H+  (c0ra)
   Genes: unknown gene

3. 2,3,4,5-tetrahydrodipicolinate:NAD+ 4-oxidoreductase, EC 1.17.1.8
   H2O + NAD + tetrahydrodipicolinate <=> (2S,4S)-4-Hydroxy-2,3,4,5-tetrahydrodipicolinate + NADH + H+  (c0ra)

4. L-aspartate-4-semialdehyde hydro-lyase [adding pyruvate and cyclizing; (2S,4S)-4-hydroxy-2,3,4,5-tetrahydrodipicolinate-forming], EC 4.3.3.7
   Pyruvate + L-Aspartate4-semialdehyde <=> H2O + H+ + (2S,4S)-4-Hydroxy-2,3,4,5-tetrahydrodipicolinate  (c0ra)

5. meso 2 6 diaminoheptanedioate carboxy lyase L lysine forming, EC 4.1.1.20
   H+ + meso-2,6-Diaminopimelate => CO2 + L-Lysine  (c0ra)
   Genes: fig|6666666.1104744.peg.1133 or fig|6666666.1104744.peg.4278

6. LL-2,6-diaminoheptanedioate:2-oxoglutarate aminotransferase, EC 2.6.1.83
   LL-2,6-Diaminopimelate + 2-Oxoglutarate => H2O + L-Glutamate + H+ + tetrahydrodipicolinate  (c0ra)
   Genes: fig|6666666.1104744.peg.1626

7. UDP N acetylmuramoyl L alanyl D glutamate L meso 2 6 diaminoheptanedioate gamma ligase ADP forming, EC 6.3.2.13
   ATP + UDP-N-acetylmuramoyl-L-alanyl-D-glutamate + meso-2,6-Diaminopimelate => ADP + UDP-N-acetylmuramoyl-L-alanyl-D-gamma-glutamyl-meso-2-6-diaminopimelate + H+ + Phosphate  (c0ra)
   Genes: unknown gene

8. UDP N acetylmuramoyl L alanyl D glutamyl meso 2 6 diaminoheptanedioate D alanyl D alanine ligaseADP forming, EC 6.3.2.10, 6.3.2.15
   UDP-N-acetylmuramoyl-L-alanyl-D-gamma-glutamyl-meso-2-6-diaminopimelate + ATP + Ala-Ala => ADP + UDP-N-acetylmuramoyl-L-alanyl-D-glutamyl-6-carboxy-L-lysyl-D-alanyl- D-alanine + H+ + Phosphate  (c0ra)
   Genes: unknown gene

9. LL-2,6-Diaminoheptanedioate 2-epimerase, EC 5.1.1.7
   LL-2,6-Diaminopimelate <=> meso-2,6-Diaminopimelate  (c0bf)
   Genes: fig|6666666.1032887.peg.3865

10. meso-2,6-diaminoheptanedioate:NADP+ oxidoreductase (deaminating), EC 1.4.1.16
   H2O + NADP + meso-2,6-Diaminopimelate <=> NADPH + NH3 + H+ + L-2-Amino-6-oxopimelate  (c0bf)
   Genes: fig|6666666.1032887.peg.2692

11. rxn03012, EC 3.5.99.-
   L-2-Amino-6-oxopimelate <=> tetrahydrodipicolinate + H2O + H+  (c0bf)
   Genes: unknown gene

12. 2,3,4,5-tetrahydrodipicolinate:NAD+ 4-oxidoreductase, EC 1.17.1.8
   H2O + NAD + tetrahydrodipicolinate <=> NADH + H+ + (2S,4S)-4-Hydroxy-2,3,4,5-tetrahydrodipicolinate  (c0bf)

13. L-aspartate-4-semialdehyde hydro-lyase [adding pyruvate and cyclizing; (2S,4S)-4-hydroxy-2,3,4,5-tetrahydrodipicolinate-forming], EC 4.3.3.7
   Pyruvate + L-Aspartate4-semialdehyde <=> (2S,4S)-4-Hydroxy-2,3,4,5-tetrahydrodipicolinate + H2O + H+  (c0bf)

14. meso 2 6 diaminoheptanedioate carboxy lyase L lysine forming, EC 4.1.1.20
   H+ + meso-2,6-Diaminopimelate => CO2 + L-Lysine  (c0bf)
   Genes: fig|6666666.1032887.peg.920 or fig|6666666.1032887.peg.3898

15. UDP N acetylmuramoyl L alanyl D glutamate L meso 2 6 diaminoheptanedioate gamma ligase ADP forming, EC 6.3.2.13
   UDP-N-acetylmuramoyl-L-alanyl-D-glutamate + meso-2,6-Diaminopimelate + ATP => ADP + UDP-N-acetylmuramoyl-L-alanyl-D-gamma-glutamyl-meso-2-6-diaminopimelate + H+ + Phosphate  (c0bf)
   Genes: unknown gene

16. UDP N acetylmuramoyl L alanyl D glutamyl meso 2 6 diaminoheptanedioate D alanyl D alanine ligaseADP forming, EC 6.3.2.10, 6.3.2.15
   UDP-N-acetylmuramoyl-L-alanyl-D-gamma-glutamyl-meso-2-6-diaminopimelate + Ala-Ala + ATP => H+ + Phosphate + ADP + UDP-N-acetylmuramoyl-L-alanyl-D-glutamyl-6-carboxy-L-lysyl-D-alanyl- D-alanine  (c0bf)
   Genes: unknown gene

17. LL-2,6-diaminoheptanedioate:2-oxoglutarate aminotransferase, EC 2.6.1.83
   2-Oxoglutarate + LL-2,6-Diaminopimelate => H2O + L-Glutamate + H+ + tetrahydrodipicolinate  (c0bf)
   Genes: fig|6666666.1032887.peg.1677

Genes: fig|6666666.1104744.peg.1416, fig|6666666.1104744.peg.1133, fig|6666666.1104744.peg.4278, fig|6666666.1104744.peg.1626, fig|6666666.1032887.peg.3865, fig|6666666.1032887.peg.2692, fig|6666666.1032887.peg.920, fig|6666666.1032887.peg.3898, fig|6666666.1032887.peg.1677